mutant_thrA (IdunBurgos/SteadierCom-Case-Studies): Pyruvate metabolism
Organism: an organism or community that the file does not name
10 reactions and 37 genes.
The model file names no subsystems; reactions are grouped by the subsystem or pathway that their identifiers have in BiGG, VMH, KEGG or MetaCyc, so a group may be only a fragment of its pathway.

1. Acetyl-CoA synthetase (ACS), EC 6.2.1.1
   Acetate + ATP + CoA → Acetyl-CoA + AMP + Diphosphate  (cytosol)
   Genes: acs

2. Acetaldehyde dehydrogenase (acetylating) (ACALD), EC 1.2.1.10
   Acetaldehyde + CoA + NAD+ ⇌ Acetyl-CoA + H+ + NADH  (cytosol)
   Genes: mhpF or adhE

3. Phosphotransacetylase (PTAr), EC 2.3.1.8
   Acetyl-CoA + Phosphate ⇌ Acetyl phosphate + CoA  (cytosol)
   Genes: pta or eutD

4. Acetate kinase (ACKr), EC 2.7.2.15, 2.7.2.1
   Acetate + ATP ⇌ Acetyl phosphate + ADP  (cytosol)
   Genes: ackA or purT or tdcD

5. Pyruvate synthase (POR5)
   CoA + 2 Flavodoxin semi oxidized + Pyruvate ⇌ Acetyl-CoA + CO2 + 2 Flavodoxin reduced + H+  (cytosol)
   Genes: (pfo and fldA) or (pfo and fldB)

6. Alcohol dehydrogenase (ethanol) (ALCD2x), EC 1.1.1.71, 1.1.1.1
   Ethanol + NAD+ ⇌ Acetaldehyde + H+ + NADH  (cytosol)
   Genes: adhE or adhP

7. Oxaloacetate decarboxylase (OAADC), EC 4.1.1.3, 1.1.1.38, 1.1.1.40
   H+ + Oxaloacetate → CO2 + Pyruvate  (cytosol)
   Genes: eda

8. Pyruvate formate lyase (PFL), EC 2.3.1.54
   CoA + Pyruvate → Acetyl-CoA + Formate  (cytosol)
   Genes: (pflA and pflB) or (pflA and tdcE) or (pflD and pflC) or (pflA and pflB and grcA)

9. Formate-hydrogen lyase (FHL)
   Formate + H+ → CO2 + Hydrogen  (cytosol)
   Genes: (fdhF and hyfI and hyfG and hyfE and hyfB and hyfC and hyfF and hyfJ and hyfH and hyfD and hyfA) or (fdhF and hycD and hycC and hycB and hycF and hycE and hycG) Closed in the default model.

10. D-lactate dehydrogenase (LDH_D), EC 1.1.1.28
   D-Lactate + NAD+ ⇌ H+ + NADH + Pyruvate  (cytosol)
   Genes: ldhA

Genes: mhpF, adhE, acs, pflA, pflB, tdcE, pflD, pflC, grcA, pta, eutD, ackA, purT, tdcD, adhP, eda, fdhF, hyfI, hyfG, hyfE, hyfB, hyfC, hyfF, hyfJ, hyfH, hyfD, hyfA, hycD, hycC, hycB, hycF, hycE, hycG, ldhA, pfo, fldA, fldB